Purine metabolism in Gordonibacter pamelaeae 7-10-1-b
Subsystem of Path2Models BMID000000142518, a genome-scale metabolic model of Gordonibacter pamelaeae 7-10-1-b. It holds 42 reactions and 24 genes.
The model assigns no subsystems; reactions are grouped by the KEGG pathway of their KEGG reaction, so a group may be only a fragment of its pathway. Arrows are two-way because the pipeline did not curate directions.

1. ATP:D-ribose-5-phosphate diphosphotransferase (MNXR55861_i), EC 2.7.6.1
   H(+) + AMP + 5-phosphoribosyl diphosphate <=> ATP + D-ribose 5-phosphate  (intracellular)
   Genes: GPA_16510

2. 5-phosphoribosylamine:diphosphate phospho-alpha-D-ribosyltransferase (glutamate-amidating) (MNXR55597_i), EC 2.4.2.14
   H2O + L-glutamine zwitterion + 5-phosphoribosyl diphosphate <=> diphosphate(3-) + 5-phosphonato-D-ribosylaminium(1-) + L-glutamate  (intracellular)
   Genes: GPA_07030

3. Xanthosine-5'-phosphate:L-glutamine amido-ligase (AMP-forming) (MNXR32727_i), EC 6.3.4.1, 6.3.5.2
   H2O + 5'-xanthylate(2-) + ATP + L-glutamine zwitterion <=> 2 H(+) + diphosphate(3-) + GMP(3-) + AMP + L-glutamate  (intracellular)
   Genes: GPA_31180

4. Xanthosine-5'-phosphate:ammonia ligase (AMP-forming) (MNXR2788_i), EC 6.3.4.1, 6.3.5.2
   2 H(+) + diphosphate(3-) + GMP(3-) + AMP <=> NH4(+) + 5'-xanthylate(2-) + ATP  (intracellular)
   Genes: GPA_31180

5. ATP:carbamate phosphotransferase (MNXR1064_i), EC 2.7.2.2
   2 H(+) + carbamoyl phosphate(2-) + ADP <=> CO(2) + NH4(+) + ATP  (intracellular)
   Genes: GPA_02920

6. ATP:polynucleotide adenylyltransferase (MNXR59150_i), EC 2.7.7.19, 2.7.7.48, 2.7.7.6
   ATP + A 3'-phosphopolynucleotide <=> diphosphate(3-) + A 3'-phosphopolynucleotide  (intracellular)
   Genes: GPA_18250 or GPA_18260 or GPA_33360

7. GTP:RNA guanylyltransferase (DNA-directed) (MNXR59156_i), EC 2.7.7.48, 2.7.7.6
   A 3'-phosphopolynucleotide + GTP <=> diphosphate(3-) + A 3'-phosphopolynucleotide  (intracellular)
   Genes: GPA_18250 or GPA_18260 or GPA_33360

8. Deoxyadenosine 5'-triphosphate:DNA deoxynucleotidyltransferase (DNA-directed) (MNXR14582_i), EC 2.7.7.7
   diphosphate(3-) + DNA <=> dATP + DNA  (intracellular)
   Genes: GPA_32480

9. 2'-Deoxyadenosine 5'-triphosphate:oxydized-thioredoxin 2'-oxidoreductase (MNXR4645_i), EC 1.17.4.2
   thioredoxin + ATP <=> thioredoxin disulfide + H2O + dATP  (intracellular)
   Genes: GPA_09340 or GPA_16880

10. ATP:dADP phosphotransferase (MNXR55765_i), EC 2.7.4.6
   ATP + dADP <=> dATP + ADP  (intracellular)
   Genes: GPA_23150

11. dATP:pyruvate 2-O-phosphotransferase (MNXR59224_i), EC 2.7.1.40
   pyruvate + dATP <=> H(+) + dADP + phosphoenolpyruvate  (intracellular)
   Genes: GPA_23150

12. ATP:dAMP phosphotransferase (MNXR55198_i), EC 2.7.4.11, 2.7.4.3
   dADP + ADP <=> ATP + dAMP  (intracellular)
   Genes: GPA_21760

13. ATP:pyruvate 2-O-phosphotransferase (MNXR4545_i), EC 2.7.1.40
   pyruvate + ATP <=> H(+) + ADP + phosphoenolpyruvate  (intracellular)
   Genes: GPA_23150

14. GTP:pyruvate 2-O-phosphotransferase (MNXR59149_i), EC 2.7.1.40
   H(+) + pyruvate + GTP <=> H(+) + GDP(2-) + phosphoenolpyruvate  (intracellular)
   Genes: GPA_23150

15. IMP:L-aspartate ligase (GDP-forming) (MNXR54990_i), EC 6.3.4.4
   H(+) + IMP(2-) + L-aspartate(1-) + GTP <=> 2 H(+) + GDP(2-) + N(6)-(1,2-dicarboxylatoethyl)-AMP(4-) + phosphate  (intracellular)
   Genes: GPA_12460

16. N6-(1,2-dicarboxyethyl)AMP AMP-lyase (fumarate-forming) (MNXR514_i), EC 4.3.2.2
   AMP + fumarate(2-) <=> N(6)-(1,2-dicarboxylatoethyl)-AMP(4-)  (intracellular)
   Genes: GPA_11400

17. ATP:GDP phosphotransferase (MNXR55757_i), EC 2.7.4.6, 2.7.4.8
   H(+) + GTP + ADP <=> ATP + GDP(2-)  (intracellular)
   Genes: GPA_23150

18. dGTP:pyruvate 2-O-phosphotransferase (MNXR59293_i), EC 2.7.1.40
   pyruvate + dGTP(3-) <=> H(+) + dGDP + phosphoenolpyruvate  (intracellular)
   Genes: GPA_23150

19. ATP:dGDP phosphotransferase (MNXR55762_i), EC 2.7.4.6
   H(+) + ATP + dGDP <=> dGTP(3-) + ADP  (intracellular)
   Genes: GPA_23150

20. 2'-Deoxyguanosine 5'-triphosphate:oxydized-thioredoxin 2'-oxidoreductase (MNXR4647_i), EC 1.17.4.2
   thioredoxin + GTP <=> thioredoxin disulfide + H2O + dGTP(3-)  (intracellular)
   Genes: GPA_09340 or GPA_16880

21. Deoxyguanosine 5'-triphosphate:DNA deoxynucleotidyltransferase (DNA-directed) (MNXR14583_i), EC 2.7.7.7
   diphosphate(3-) + DNA <=> dGTP(3-) + DNA  (intracellular)
   Genes: GPA_32480

22. dGTP triphosphohydrolase (MNXR3905_i), EC 3.1.5.1
   H2O + dGTP(3-) <=> H(+) + triphosphate(4-) + 2'-deoxyguanosine  (intracellular)
   Genes: GPA_05670 or GPA_29010

23. Deoxyguanosine:orthophosphate ribosyltransferase (MNXR4525_i), EC 2.4.2.1, 2.4.2.4
   guanine + 2-deoxy-alpha-D-ribose 1-phosphate(2-) <=> 2'-deoxyguanosine + phosphate  (intracellular)
   Genes: GPA_02400

24. 5-Phospho-D-ribosylamine:glycine ligase (ADP-forming) (MNXR4421_i), EC 6.3.4.13
   H(+) + N(1)-(5-phospho-D-ribosyl)glycinamide(1-) + ADP + phosphate <=> glycine + ATP + 5-phosphonato-D-ribosylaminium(1-)  (intracellular)
   Genes: GPA_12450

25. 1-(5'-Phosphoribosyl)-5-amino-4-(N-succinocarboxamide)-imidazole AMP-lyase (MNXR515_i), EC 4.3.2.2
   (2S)-2-[5-amino-1-(5-O-phosphonato-beta-D-ribosyl)imidazole-4-carboxamido]succinate <=> 5-amino-1-(5-phospho-D-ribosyl)imidazole-4-carboxamide(2-) + fumarate(2-)  (intracellular)
   Genes: GPA_11400

26. 10-Formyltetrahydrofolate:5'-phosphoribosyl-5-amino-4-imidazolecarboxamide formyltransferase (MNXR588_i), EC 2.1.2.3
   10-formyltetrahydrofolate(2-) + 5-amino-1-(5-phospho-D-ribosyl)imidazole-4-carboxamide(2-) <=> 5-formamido-1-(5-phospho-D-ribosyl)imidazole-4-carboxamide(2-) + (6S)-5,6,7,8-tetrahydrofolate  (intracellular)
   Genes: GPA_20380

27. 10-Formyltetrahydrofolate:5'-phosphoribosylglycinamide formyltransferase (MNXR2551_i), EC 2.1.2.2
   H(+) + N(2)-formyl-N(1)-(5-phospho-D-ribosyl)glycinamide(2-) + (6S)-5,6,7,8-tetrahydrofolate <=> 10-formyltetrahydrofolate(2-) + N(1)-(5-phospho-D-ribosyl)glycinamide(1-)  (intracellular)
   Genes: GPA_20380

28. 1-(5-Phosphoribosyl)-5-amino-4-carboxyimidazole:L-aspartate ligase (ADP-forming) (MNXR4425_i), EC 6.3.2.6
   H(+) + (2S)-2-[5-amino-1-(5-O-phosphonato-beta-D-ribosyl)imidazole-4-carboxamido]succinate + ADP + phosphate <=> ATP + L-aspartate(1-) + 5-amino-1-(5-phosphonato-D-ribosyl)imidazole-4-carboxylate  (intracellular)
   Genes: GPA_11350

29. 5-carboxyamino-1-(5-phospho-D-ribosyl)imidazole carboxymutase (MNXR591_i), EC 5.4.99.18
   5-amino-1-(5-phosphonato-D-ribosyl)imidazole-4-carboxylate <=> 5-carboxylatoamino-1-(5-O-phosphonato-D-ribosyl)imidazole(3-)  (intracellular)
   Genes: GPA_12260

30. ATP:ADP phosphatransferase (MNXR883_i), EC 2.4.2.12, 2.7.4.6, 3.6.4.10
   ATP + ADP <=> ATP + ADP  (intracellular)
   Genes: GPA_23150

31. ATP:AMP phosphotransferase (MNXR479_i), EC 2.7.4.3
   AMP + ATP <=> 2 ADP  (intracellular)
   Genes: GPA_21760

32. Deoxyinosine:orthophosphate ribosyltransferase (MNXR4527_i), EC 2.4.2.1, 2.4.2.4
   hypoxanthine + 2-deoxy-alpha-D-ribose 1-phosphate(2-) <=> phosphate + 2'-deoxyinosine  (intracellular)
   Genes: GPA_02400

33. ATP:IDP phosphotransferase (MNXR55766_i), EC 2.7.4.6
   H(+) + ATP + IDP <=> ITP(3-) + ADP  (intracellular)
   Genes: GPA_23150

34. Adenosine:phosphate alpha-D-ribosyltransferase (MNXR4522_i), EC 2.4.2.1, 2.4.2.28
   adenosine + phosphate <=> adenine + alpha-D-ribose 1-phosphate(2-)  (intracellular)
   Genes: GPA_02400

35. Deoxyadenosine:orthophosphate ribosyltransferase (MNXR4523_i), EC 2.4.2.1, 2.4.2.4
   adenine + 2-deoxy-alpha-D-ribose 1-phosphate(2-) <=> 2'-deoxyadenosine + phosphate  (intracellular)
   Genes: GPA_02400

36. Adenosine ribohydrolase (MNXR56080_i), EC 3.2.2.1, 3.2.2.7, 3.2.2.8
   H2O + adenosine <=> adenine + beta-D-ribose  (intracellular)
   Genes: GPA_02400

37. Xanthosine:orthophosphate ribosyltransferase (MNXR4528_i), EC 2.4.2.-, 2.4.2.1
   9H-xanthine + alpha-D-ribose 1-phosphate(2-) <=> xanthosine + phosphate  (intracellular)
   Genes: GPA_02400

38. inosine:phosphate alpha-D-ribosyltransferase (MNXR4526_i), EC 2.4.2.1, 2.4.2.15, 2.4.2.44
   hypoxanthine + alpha-D-ribose 1-phosphate(2-) <=> inosine + phosphate  (intracellular)
   Genes: GPA_02400

39. guanosine:phosphate alpha-D-ribosyltransferase (MNXR4524_i), EC 2.4.2.1, 2.4.2.15
   guanine + alpha-D-ribose 1-phosphate(2-) <=> guanosine + phosphate  (intracellular)
   Genes: GPA_02400

40. guanosine 3'-diphosphate 5'-triphosphate 5'-phosphohydrolase (MNXR55609_i), EC 3.6.1.11, 3.6.1.40
   2 H(+) + guanosine 3',5'-bis(diphosphate) + phosphate <=> H(+) + guanosine 3'-diphosphate 5'-triphosphate + H2O  (intracellular)
   Genes: GPA_15190 or GPA_18400

41. ATP:GTP 3'-diphosphotransferase (MNXR55610_i), EC 2.7.6.5
   H(+) + AMP + guanosine 3'-diphosphate 5'-triphosphate <=> ATP + GTP  (intracellular)
   Genes: GPA_09220

42. ATP:dIDP phosphotransferase (MNXR55758_i), EC 2.7.4.6
   dIDP + ATP <=> dITP + ADP  (intracellular)
   Genes: GPA_23150